Zeatin biosynthesis in Janthinobacterium sp. (strain Marseille)
Subsystem of Path2Models BMID000000140217, a genome-scale metabolic model of Janthinobacterium sp. (strain Marseille). It holds 1 reaction and 1 gene.
The model assigns no subsystems; reactions are grouped by the KEGG pathway of their KEGG reaction, so a group may be only a fragment of its pathway. Arrows are two-way because the pipeline did not curate directions.

1. delta2-isopentenyl-diphosphate:tRNA isopentenyltransferase, EC 2.5.1.75, 2.5.1.8
   Dimethylallyl diphosphate + polynucleotide <=> diphosphate(3-) + tRNA containing 6-isopentenyladenosine  (intracellular)
   Genes: mma_0461
   KEGG R01122